One subsystem of Results_151015_negative_control_0.25_iMM904_NADcorrected_1127_FTHFLm_g_m_n_c (tlawrence3/Tasmanian-Devil), a genome-scale metabolic model of Saccharomyces cerevisiae S288C: 3 reactions and 3 genes.
The model file names no subsystems; reactions are grouped by the subsystem or pathway that their identifiers have in BiGG, VMH, KEGG or MetaCyc, so a group may be only a fragment of its pathway.

- GTP <=> GDP in the mitochondrion. Adentylate kinase  GTP (EC 2.7.4.10, 2.7.4.4), encoded by ADK2 [YER170W].
- AMP => IMP in the cytosol. Adenosine monophosphate deaminase (EC 3.5.4.17, 3.5.4.6), encoded by AMD1 [YML035C].
- AMP => Adenosine 5 phosphosulfate in the cytosol. Sulfate adenylyltransferase (EC 2.7.7.4), encoded by MET3 [YJR010W].

Genes: ADK2, AMD1, MET3

Subsystem: Nucleotides